Cardiolipin Biosynthesis CL(a-13:0/i-17:0/18:2(9Z,11Z)/i-12:0) (SMP0046874, PW047780)

Organism: Homo sapiens
Category: Disease

Summary
Cardiolipin (CL) is an important component of the inner mitochondrial membrane where it constitutes about 20% of the total lipid composition. It is essential for the optimal function of numerous enzymes that are involved in mitochondrial energy metabolism. (Wikipedia) Cardiolipin biosynthesis occurs mainly in the mitochondria, but there also exists an alternative synthesis route for CDP-diacylglycerol that takes place in the endoplasmic reticulum. This second route may supplement this pathway. All membrane-localized enzymes are coloured dark green in the image. First, dihydroxyacetone phosphate (or glycerone phosphate) from glycolysis is used by the cytosolic enzyme glycerol-3-phosphate dehydrogenase [NAD(+)] to synthesize sn-glycerol 3-phosphate. Second, the mitochondrial outer membrane enzyme glycerol-3-phosphate acyltransferase esterifies an acyl-group to the sn-1 position of sn-glycerol 3-phosphate to form 1-acyl-sn-glycerol 3-phosphate (lysophosphatidic acid or LPA). Third, the enzyme 1-acyl-sn-glycerol-3-phosphate acyltransferase converts LPA into phosphatidic acid (PA or 1,2-diacyl-sn-glycerol 3-phosphate) by esterifying an acyl-group to the sn-2 position of the glycerol backbone. PA is then transferred to the inner mitochondrial membrane to continue cardiolipin synthesis. Fourth, magnesium-dependent phosphatidate cytidylyltransferase catalyzes the conversion of PA into CDP-diacylglycerol. Fifth, CDP-diacylglycerol--glycerol-3-phosphate 3-phosphatidyltransferase synthesizes phosphatidylglycerophosphate (PGP). Sixth, phosphatidylglycerophosphatase and protein-tyrosine phosphatase dephosphorylates PGP to form phosphatidylglycerol (PG). Last, cardiolipin synthase catalyzes the synthesis of cardiolipin by transferring a phosphatidyl group from a second CDP-diacylglycerol to PG. It requires a divalent metal cation cofactor. Newly synthesized cardiolipins undergo remodeling, a process carried out by the enzyme tafazzin. A mutated tafazzin gene disrupts this post-synthetic remodeling and causes Barth syndrome (BTHS), an X-linked human disease (PMID: 16973164). BTHS patients seem to lack acyl specificity and consequently, many potential cardiolipin species can exist (PMID: 16226238).

Reactions
1. NADH + Dihydroxyacetone phosphate + Hydrogen Ion => NAD + Glycerol 3-phosphate; catalyst: Glycerol-3-phosphate dehydrogenase [NAD(+)], cytoplasmic (GPD1)
2. Anteisotridecanoyl-CoA + Glycerol 3-phosphate => Coenzyme A + LPA(a-13:0/0:0); catalyst: Glycerol-3-phosphate acyltransferase 1, mitochondrial (GPAM)
3. Isoheptadecanoyl-CoA + LPA(a-13:0/0:0) => Coenzyme A + PA(a-13:0/i-17:0); catalyst: 1-acyl-sn-glycerol-3-phosphate acyltransferase epsilon (AGPAT5)
4. Cytidine triphosphate + PA(a-13:0/i-17:0) => CDP-DG(a-13:0/i-17:0) + Pyrophosphate; catalyst: Phosphatidate cytidylyltransferase 2 (CDS2); EC 2.7.7.41
5. CDP-DG(a-13:0/i-17:0) + Glycerol 3-phosphate => Cytidine monophosphate + PGP(a-13:0/i-17:0); catalyst: CDP-diacylglycerol--glycerol-3-phosphate 3-phosphatidyltransferase, mitochondrial (PGS1); EC 2.7.8.5
6. Water + PGP(a-13:0/i-17:0) => Phosphate + PG(a-13:0/i-17:0); catalyst: Phosphatidylglycerophosphatase and protein-tyrosine phosphatase 1 (PTPMT1)
7. CDP-DG(18:2(9Z,11Z)/i-12:0) + PG(a-13:0/i-17:0) => Cytidine monophosphate + CL(a-13:0/i-17:0/18:2(9Z,11Z)/i-12:0); catalyst: Cardiolipin synthase (CRLS1)

Linked pathways
Glycolysis via Dihydroxyacetone phosphate

Proteins
Phosphatidate cytidylyltransferase 2 (CDS2, O95674); Cardiolipin synthase (CRLS1, Q9UJA2); CDP-diacylglycerol--glycerol-3-phosphate 3-phosphatidyltransferase, mitochondrial (PGS1, Q32NB8); Glycerol-3-phosphate acyltransferase 1, mitochondrial (GPAM, Q9HCL2); Glycerol-3-phosphate dehydrogenase [NAD(+)], cytoplasmic (GPD1, P21695); Phosphatidylglycerophosphatase and protein-tyrosine phosphatase 1 (PTPMT1, Q8WUK0); 1-acyl-sn-glycerol-3-phosphate acyltransferase epsilon (AGPAT5, Q9NUQ2)

Metabolites
Anteisotridecanoyl-CoA; CDP-DG(18:2(9Z,11Z)/i-12:0); CDP-DG(a-13:0/i-17:0); CL(a-13:0/i-17:0/18:2(9Z,11Z)/i-12:0); Coenzyme A; Cytidine monophosphate; Cytidine triphosphate; Dihydroxyacetone phosphate; Glycerol 3-phosphate; Hydrogen Ion; Isoheptadecanoyl-CoA; LPA(a-13:0/0:0); NAD; NADH; PA(a-13:0/i-17:0); PG(a-13:0/i-17:0); PGP(a-13:0/i-17:0); Phosphate; Pyrophosphate; Water

References
PMID 16678169, PMID 21173190, PMID 22409430, PMID 18238778, PMID 16460752, PMID 24549054, PMID 7772607, PMID 14702039, PMID 17974005